AGORA2 Streptococcus agalactiae MRI Z1 201: Thiamine metabolism
Organism: Streptococcus agalactiae MRI Z1 201
10 reactions and 17 genes.

1. tRNA uracil 4-sulfurtransferase (THII)
   Adenylyl-[ThiS protein] + S-sulfanylcysteine-[IscS protein] + Nicotinamide adenine dinucleotide phosphate - reduced <=> AMP + HS-[IscS protein] + Nicotinamide adenine dinucleotide phosphate + Thiocarboxy-[ThiS protein]  (cytosol)
   Genes: 1154838.3.1560_21.peg

2. thiazole phosphate synthesis (THZPSN)
   ATP + L-cysteine + 1-deoxy-D-xylulose 5-phosphate + L-tyrosine => 4-Hydroxy-benzyl alcohol + 4-Methyl-5-(2-phosphoethyl)-thiazole + L-alanine + AMP + Carbon dioxide + Water + proton + Diphosphate  (cytosol)
   Genes: unknown genes and (WP_000638895.1 or SAG0114_RS0102785 or WP_000639602.1 or WP_000863499.1 or WP_000173346.1) and unknown genes

3. thiamine-phosphate diphosphorylase (TMPPP), EC 2.5.1.3
   2-Methyl-4-amino-5-hydroxymethylpyrimidine diphosphate + 4-Methyl-5-(2-phosphoethyl)-thiazole + proton => Diphosphate + Thiamin monophosphate  (cytosol)
   Genes: SAG0114_RS0101565

4. thiamine-phosphate kinase (TMPK), EC 2.7.4.16
   ATP + Thiamin monophosphate => ADP + Thiamine diphosphate  (cytosol)
   Genes: SAG0114_RS0106495 or WP_000241520.1

5. Thiamine-phosphate diphosphorylase (TMPPP_1)
   2-Methyl-4-amino-5-hydroxymethylpyrimidine diphosphate + 4-Methyl-5-[2-(phosphonooxy)ethyl]-1,3-thiazole-2-carboxylate + 2 proton <=> Carbon dioxide + Diphosphate + Thiamin monophosphate  (cytosol)
   Genes: 1154838.3.306_5.peg

6. Thiamin Pyrophosphokinase (Ec 2.7.6.2) (TMDPK)
   ATP + Thiamin => AMP + proton + Thiamine diphosphate  (cytosol)
   Genes: SAG0114_RS0106245

7. thiaminase (TMN), EC 3.5.99.2
   Water + Thiamin => 4-Amino-5-hydroxymethyl-2-methylpyrimidine + 4-Methyl-5-(2-hydroxyethyl)-thiazole + proton  (cytosol)
   Genes: WP_001263956.1 or SAG0114_RS0101355

8. hydroxymethylpyrimidine kinase (ATP) (HMPK1), EC 2.7.1.49
   4-Amino-5-hydroxymethyl-2-methylpyrimidine + ATP => 4-Amino-2-methyl-5-phosphomethylpyrimidine + ADP + proton  (cytosol)
   Genes: SAG0114_RS0101555

9. phosphomethylpyrimidine kinase (PMPK), EC 2.7.4.7
   4-Amino-2-methyl-5-phosphomethylpyrimidine + ATP => 2-Methyl-4-amino-5-hydroxymethylpyrimidine diphosphate + ADP  (cytosol)
   Genes: 1154838.3.304_18.peg

10. hydroxyethylthiazole kinase (HETZK), EC 2.7.1.50
   4-Methyl-5-(2-hydroxyethyl)-thiazole + ATP => 4-Methyl-5-(2-phosphoethyl)-thiazole + ADP + proton  (cytosol)
   Genes: WP_000280427.1 or SAG0114_RS0101560